Xenobiotics metabolism in Escherichia coli KTE141
Subsystem of AGORA2 Escherichia coli KTE141, a genome-scale metabolic model of Escherichia coli KTE141, version 2.01. It holds 36 reactions and 43 genes.

1. 2-Aryl-2-methylmalonate carboxy-lyase
   2-Aryl-2-methylmalonate + proton <=> 2-Arylpropionate + Carbon dioxide  (cytosol)
   Genes: A1YS_RS08745 or WP_001599216.1

2. alcophosphamide:NAD+ oxidoreductase
   Aldophosphamide + proton + Nicotinamide adenine dinucleotide - reduced <=> Alcophosphamide + Nicotinamide adenine dinucleotide  (cytosol)
   Genes: A1YS_RS21340 or WP_001528388.1 or A1YS_RS13525 or A1YS_RS02895 or WP_000234746.1 or A1YS_RS17630 or A1YS_RS19050 or A1YS_RS14380 or A1YS_RS01330 or WP_000737369.1

3. 2-carboxybenzaldehyde dehydrogenase
   Water + Nicotinamide adenine dinucleotide + o-Formylbenzoic acid <=> 2 proton + Nicotinamide adenine dinucleotide - reduced + Phthalate  (cytosol)
   Genes: WP_000799949.1 or WP_001289179.1 or A1YS_RS03690

4. Cyclohexylamine:oxygen oxidoreductase (deaminating)
   Cyclohexylamine + Water + O2 => Cyclohexanone + Hydrogen peroxide + Ammonium  (cytosol)
   Genes: A1YS_RS07880 or WP_001094473.1

5. cis-3-Chloro-2-propene-1-ol:NAD+ oxidoreductase
   cis-3-Chloro-2-propene-1-ol + Nicotinamide adenine dinucleotide <=> cis-3-Chloroallyl aldehyde + proton + Nicotinamide adenine dinucleotide - reduced  (cytosol)
   Genes: A1YS_RS19050 or A1YS_RS14380 or A1YS_RS17630 or WP_000737369.1 or A1YS_RS01330 or WP_001528388.1 or A1YS_RS21340 or WP_000234746.1 or A1YS_RS02895 or A1YS_RS13525

6. Cephalosporin-C acetylhdrolase
   Cephalosporin C + Water <=> Acetate + Deacetylcephalosporin C + proton  (cytosol)
   Genes: WP_001298606.1

7. Malonyl-CoA:3,4-dichloroaniline N-malonyltransferase
   3,4-Dichloroaniline + Malonyl-CoA <=> N-(3,4-Dichlorophenyl)-malonamate + Coenzyme A  (cytosol)
   Genes: A1YS_RS13595 or WP_000187876.1

8. Dichloromethane chloride-lyase (chloride-hydrolysing)
   Dichloromethane + Water <=> 2 Hydrochloric Acid + formaldehyde  (cytosol)
   Genes: WP_000281682.1 or A1YS_RS01795 or A1YS_RS05520

9. formaldehyde:NAD+ oxidoreductase (mycothiol-formylating)
   formaldehyde + Mycothiol + Nicotinamide adenine dinucleotide <=> proton + Nicotinamide adenine dinucleotide - reduced + S-Formylmycothiol  (cytosol)
   Genes: WP_001289179.1 or WP_000799949.1 or A1YS_RS03690

10. 5,6-dihydro-5-fluorouracil amidohydrolase
   5,6-Dihydro-5-fluorouracil + Water <=> alpha-Fluoro-beta-ureidopropionic acid + proton  (cytosol)
   Genes: A1YS_RS21920 or A1YS_RS10695

11. 5-deoxy-5-fluorocytidine aminohydrolase
   5-Deoxy-5-fluorocytidine + Water + proton <=> 5-Deoxy-5-fluorouridine + Ammonium  (cytosol)
   Genes: A1YS_RS18175

12. N-Formimino-L-aspartate iminohydrolase
   Water + N-Formimino-L-aspartate <=> N-Formyl-L-aspartate + Ammonium  (cytosol)
   Genes: A1YS_RS18245

13. ATP:5-fluorodeoxyuridine 5-phosphotransferase
   5-Fluorodeoxyuridine + ATP <=> 5-Fluorodeoxyuridine monophosphate + ADP  (cytosol)
   Genes: WP_001173653.1

14. fluoroacetaldehyde:L-threonine aldehydetransferase
   Fluoroacetaldehyde + L-threonine <=> 4-Fluoro-L-threonine + Acetaldehyde  (cytosol)
   Genes: WP_000237951.1

15. ATP:5-fluorouridine 5-phosphotransferase
   5-Fluorouridine + ATP <=> 5-Fluorouridine monophosphate + ADP  (cytosol)
   Genes: A1YS_RS06955 or WP_000808349.1

16. 5-fluorouridine monophosphate:diphosphate phospho-alpha-D-ribosyl-transferase
   5-Fluorouracil + proton + 5-Phospho-alpha-D-ribose 1-diphosphate <=> 5-Fluorouridine monophosphate + Diphosphate  (cytosol)
   Genes: WP_000334221.1 or A1YS_RS08990

17. ATP:guanidinoethyyl-methyl-phosphate phosphotransferase
   ATP + Guanidinoethyl methyl phosphate <=> ADP + proton + N-Phosphoguanidinoethyl methyl phosphate  (cytosol)
   Genes: A1YS_RS08235 or WP_001296288.1

18. 4-Hydroxybenzoylformate carboxy-lyase
   4-Hydroxybenzoylformate + proton <=> 4-Hydroxybenzaldehyde (iJN746) + Carbon dioxide  (cytosol)
   Genes: A1YS_RS0123755

19. Trichloroethanol:NAD+ Oxidoreductase, EC 1.1.1.1
   Chloral Hydrate + proton + Nicotinamide adenine dinucleotide - reduced => Trichloroethanol + Water + Nicotinamide adenine dinucleotide  (cytosol)
   Genes: A1YS_RS21340 or WP_001528388.1 or A1YS_RS13525 or A1YS_RS02895 or WP_000234746.1 or A1YS_RS17630 or A1YS_RS19050 or A1YS_RS14380 or A1YS_RS01330 or WP_000737369.1

20. 4-Hydroxymethylsalicylaldehyde: NAD+ Oxidoreductase
   2-Hydroxy-4-hydroxymethyl-benzaldehyde + Water + Nicotinamide adenine dinucleotide <=> 4-Hydroxymethylsalicylate + 2 proton + Nicotinamide adenine dinucleotide - reduced  (cytosol)
   Genes: A1YS_RS03690 or WP_000799949.1 or WP_001289179.1

21. 1-Hydroxy-2-naphthaldehyde: NAD+ Oxidoreductase
   1-Hydroxy-2-naphthaldehyde + Water + Nicotinamide adenine dinucleotide <=> 1-Hydroxy-2-naphthoate + 2 proton + Nicotinamide adenine dinucleotide - reduced  (cytosol)
   Genes: WP_000799949.1 or WP_001289179.1 or A1YS_RS03690

22. 2-hydroxy-6-oxocyclohexane-1-carbonyl-CoA hydrolase (decyclizing)
   6-Oxo-2-hydroxycyclohexane-1-carboxyl-CoA + Water <=> 3-Hydroxypimelyl-CoA + proton  (cytosol)
   Genes: A1YS_RS18975 or A1YS_RS09740

23. 4-hydroxy-5-phenyltetrahydro-1,3-oxazin-2-one:NAD+ oxidoreductase
   4-Hydroxy-5-phenyltetrahydro-1,3-oxazin-2-one + Nicotinamide adenine dinucleotide <=> 5-Phenyl-1,3-oxazinane-2,4-dione + proton + Nicotinamide adenine dinucleotide - reduced  (cytosol)
   Genes: WP_001528388.1 or A1YS_RS21340 or A1YS_RS13525 or A1YS_RS02895 or WP_000234746.1 or A1YS_RS17630 or A1YS_RS14380 or A1YS_RS19050 or A1YS_RS01330 or WP_000737369.1

24. 3-Isopropylbut-3-enoyl-CoA thioesterase
   3-Isopropylbut-3-enoyl-CoA + Water <=> 3-Isopropylbut-3-enoic acid + Coenzyme A + 2 proton  (cytosol)
   Genes: A1YS_RS09740 or A1YS_RS18975

25. 2-Ketocyclohexane-1-carboxyl-CoA Hydrolase
   2-Oxocyclohexane-1-carbonyl-CoA + Water <=> 2 proton + Pimeloyl-CoA  (cytosol)
   Genes: A1YS_RS18975 or A1YS_RS09740

26. ATP:5-methyldeoxycytidine-5-phosphate phosphotransferase
   ATP + Deoxy-5-methylcytidylate <=> 5-Methyldeoxycytidine diphosphate + ADP  (cytosol)
   Genes: WP_000224573.1

27. 3-Methylsalicylaldehyde: NAD+ Oxidoreductase
   Water + 2-Hydroxy-3-methylbenzaldehyde + Nicotinamide adenine dinucleotide <=> 3-Methylsalicylate + 2 proton + Nicotinamide adenine dinucleotide - reduced  (cytosol)
   Genes: WP_000799949.1 or WP_001289179.1 or A1YS_RS03690

28. 1-Naphthaldehyde: NAD+ Oxidoreductase
   1-Naphthaldehyde + Water + Nicotinamide adenine dinucleotide <=> alpha-Naphthoic acid + 2 proton + Nicotinamide adenine dinucleotide - reduced  (cytosol)
   Genes: WP_001289179.1 or WP_000799949.1 or A1YS_RS03690

29. 2-Naphthaldehyde: NAD+ Oxidoreductase
   2-Naphthaldehyde + Water + Nicotinamide adenine dinucleotide <=> beta-Naphthoic acid + 2 proton + Nicotinamide adenine dinucleotide - reduced  (cytosol)
   Genes: WP_001289179.1 or WP_000799949.1 or A1YS_RS03690

30. Penicillin hydrolase
   Water + Penicillin <=> proton + Penicilloic acid  (cytosol)
   Genes: A1YS_RS10695 or A1YS_RS21920

31. Pentanamide amidohydrolase
   Water + Pentanamide <=> Valeric Acid + Ammonium  (cytosol)
   Genes: WP_001533078.1

32. Penicillin G Hydrolase
   Water + Penicillin G => Benzylpenicilloic acid + proton  (cytosol)
   Genes: A1YS_RS10695 or A1YS_RS21920

33. 2-phenyl-1,3-propanediol monocarbamate:NAD+ oxidoreductase
   2-Phenyl-1,3-propanediol monocarbamate + Nicotinamide adenine dinucleotide <=> 3-Carbamoyl-2-phenylpropionaldehyde + proton + Nicotinamide adenine dinucleotide - reduced  (cytosol)
   Genes: WP_000737369.1 or A1YS_RS01330 or A1YS_RS19050 or A1YS_RS14380 or A1YS_RS17630 or WP_000234746.1 or A1YS_RS02895 or A1YS_RS13525 or A1YS_RS21340 or WP_001528388.1

34. trans-3-Chloro-2-propene-1-ol:NAD+ oxidoreductase
   Nicotinamide adenine dinucleotide + trans-3-Chloro-2-propene-1-ol <=> proton + Nicotinamide adenine dinucleotide - reduced + trans-3-Chloroallyl aldehyde  (cytosol)
   Genes: A1YS_RS19050 or A1YS_RS14380 or A1YS_RS17630 or WP_000737369.1 or A1YS_RS01330 or A1YS_RS21340 or WP_001528388.1 or WP_000234746.1 or A1YS_RS02895 or A1YS_RS13525

35. 6-thioinosine 5-monophosphate:NAD+ oxidoreductase
   6-Thioinosine 5-monophosphate + Water + Nicotinamide adenine dinucleotide <=> 6-Thioxanthine 5-monophosphate + proton + Nicotinamide adenine dinucleotide - reduced  (cytosol)
   Genes: WP_001296289.1

36. ATP:viomycin O-phosphotransferase
   ATP + Viomycin <=> ADP + proton + O-Phosphoviomycin  (cytosol)
   Genes: A1YS_RS22580 or WP_000002907.1

Genes: A1YS_RS08745, WP_001599216.1, A1YS_RS21340, WP_001528388.1, A1YS_RS13525, A1YS_RS02895, WP_000234746.1, A1YS_RS17630, A1YS_RS19050, A1YS_RS14380, A1YS_RS01330, WP_000737369.1, WP_000799949.1, WP_001289179.1, A1YS_RS03690, A1YS_RS07880, WP_001094473.1, WP_001298606.1, A1YS_RS13595, WP_000187876.1, WP_000281682.1, A1YS_RS01795, A1YS_RS05520, A1YS_RS21920, A1YS_RS10695, A1YS_RS18175, A1YS_RS18245, WP_001173653.1, WP_000237951.1, A1YS_RS06955, WP_000808349.1, WP_000334221.1, A1YS_RS08990, A1YS_RS08235, WP_001296288.1, A1YS_RS0123755, A1YS_RS18975, A1YS_RS09740, WP_000224573.1, WP_001533078.1, WP_001296289.1, A1YS_RS22580, WP_000002907.1